Alternate Carbon and Nitrogen source, Amines and Polyamines Metabolism in an organism or community that the file does not name
Subsystem of SRR9219910.asm1 (Gibbons-Lab/2021_microbiome_course_data), a genome-scale metabolic model of an organism or community that the file does not name. It holds 20 reactions and 14 genes.
The model file names no subsystems; reactions are grouped by the subsystem or pathway that their identifiers have in BiGG, VMH, KEGG or MetaCyc, so a group may be only a fragment of its pathway.

1. Betaine-aldehyde dehydrogenase, EC 1.2.1.8
   Betaine aldehyde + H2O + NADP+ => Glycine betaine + 2 H+ + NADPH  (cytosol)
   Genes: k141_186_13 or k141_65_3
   Rhea 30067, 30068; KEGG R02566; MetaNetX MNXR96238

2. Glycine betaine demethylase
   Glycine betaine + H2O + O2 => N,N-Dimethylglycine + Formaldehyde + Hydrogen peroxide  (cytosol)
   Genes: k141_170_62

3. Dimethylglycine dehydrogenase
   N,N-Dimethylglycine + H2O + NAD+ <=> Formaldehyde + H+ + NADH + Sarcosine  (cytosol)
   Genes: k141_24_39 and k141_97_161

4. Sarcosine oxidase  tetrahydrofolate dependent
   O2 + Sarcosine + 5,6,7,8-Tetrahydrofolate => Glycine + Hydrogen peroxide + 5,10-Methylenetetrahydrofolate  (cytosol)
   Genes: k141_160_26

5. Creatinase
   Creatine cytosol + H2O => Sarcosine + Urea  (cytosol)
   Genes: k141_148_45

6. Carnitine 3 dehydrogenase
   L-Carnitine + NAD+ => 3 dehydrocarnitine + H+ + NADH  (cytosol)

7. 3 oxoacid CoA transferase  Succinyl CoA dehydrocarnitine
   3 dehydrocarnitine + Succinyl-CoA => 3 dehydrocarnitine coenzyme A + Succinate  (cytosol)
   Genes: k141_110_53 and k141_110_54

8. Glycine betaine CoA C acetyltransferase
   CoA + 3 dehydrocarnitine coenzyme A <=> Acetyl-CoA + Glycine betaine coenzyme A  (cytosol)
   Genes: k141_229_65

9. Glycine betaine CoA thioesterase
   Glycine betaine coenzyme A + H2O => CoA + Glycine betaine + H+  (cytosol)

10. Gamma glutamyl delta amino valeric acid hydrolase
   Gamma glutamyl gamma delta Aminovalerate acid + H2O => 5-Aminopentanoate + L-Glutamate  (cytosol)
   Genes: k141_206_53

11. Gamma glutamyl cadaverine synthase
   1,5-Diaminopentane + ATP + L-Glutamate => ADP + Gamma glutamyl cadaverine synthase + H+ + Phosphate  (cytosol)
   Genes: k141_206_54

12. Gamma glutamyl cadaverine oxidase
   Gamma glutamyl cadaverine synthase + H2O + O2 => Gamma glutamyl delta Aminopentanal + Hydrogen peroxide + Ammonium  (cytosol)
   Genes: k141_206_50

13. Gamma glutamyl delta aminovalerate dehydrogenase
   Gamma glutamyl delta Aminopentanal + H2O + NAD+ <=> Gamma glutamyl gamma delta Aminovalerate acid + 2 H+ + NADH  (cytosol)
   Genes: k141_206_51

14. Gamma glutamyl diaminopropane synthase
   1 3 Diaminopropane + ATP + L-Glutamate => ADP + Gamma glutamyl diaminopropane + H+ + Phosphate  (cytosol)
   Genes: k141_206_54

15. Gamma glutamyl diaminopropane oxidase
   Gamma glutamyl diaminopropane + H2O + O2 => Gamma glutamyl beta Aminopropion aldehyde + Hydrogen peroxide + Ammonium  (cytosol)
   Genes: k141_206_50

16. Gamma glutamyl beta aminopropionate dehydrogenase
   Gamma glutamyl beta Aminopropion aldehyde + H2O + NAD+ <=> Gamma glutamyl gamma beta Aminopropionate + 2 H+ + NADH  (cytosol)
   Genes: k141_206_51

17. Gamma glutamyl beta aminopropionic acid hydrolase
   Gamma glutamyl gamma beta Aminopropionate + H2O => Beta-Alanine + L-Glutamate  (cytosol)
   Genes: k141_206_53

18. Gamma glutamyl spermidine synthase
   ATP + L-Glutamate + Spermidine => ADP + Gamma glutamyl spermidine + H+ + Phosphate  (cytosol)
   Genes: k141_206_54

19. Gamma glutamyl spermidine oxidase
   Gamma glutamyl spermidine + H2O + O2 => 1 3 Diaminopropane + Gamma-glutamyl-gamma-butyraldehyde + Hydrogen peroxide  (cytosol)
   Genes: k141_206_50

20. Gamma glutamyl gamma aminobutyric acid dehydrogenase
   Gamma-glutamyl-gamma-butyraldehyde + H2O + NAD+ <=> Gamma-glutamyl-gamma aminobutyric acid + 2 H+ + NADH  (cytosol)
   Genes: k141_206_51